# Cardiolipin Biosynthesis CL(i-12:0/i-19:0/i-24:0/a-15:0) (SMP0053631, PW054539)

Organism: Homo sapiens
Category: Disease

## Reactions
1. NADH + Dihydroxyacetone phosphate + Hydrogen Ion => NAD + Glycerol 3-phosphate; enzyme: Glycerol-3-phosphate dehydrogenase [NAD(+)], cytoplasmic (GPD1)
2. Isododecanoyl-CoA + Glycerol 3-phosphate => Coenzyme A + LPA(i-12:0/0:0); enzyme: Glycerol-3-phosphate acyltransferase 1, mitochondrial (GPAM)
3. LPA(i-12:0/0:0) + Isononadecanoyl-CoA => Coenzyme A + PA(i-12:0/i-19:0); enzyme: 1-acyl-sn-glycerol-3-phosphate acyltransferase epsilon (AGPAT5)
4. Cytidine triphosphate + PA(i-12:0/i-19:0) => CDP-DG(i-12:0/i-19:0) + Pyrophosphate; enzyme: Phosphatidate cytidylyltransferase 2 (CDS2); EC 2.7.7.41
5. CDP-DG(i-12:0/i-19:0) + Glycerol 3-phosphate => Cytidine monophosphate + PGP(i-12:0/i-19:0); enzyme: CDP-diacylglycerol--glycerol-3-phosphate 3-phosphatidyltransferase, mitochondrial (PGS1); EC 2.7.8.5
6. Water + PGP(i-12:0/i-19:0) => PG(i-12:0/i-19:0) + Phosphate; enzyme: Phosphatidylglycerophosphatase and protein-tyrosine phosphatase 1 (PTPMT1)
7. CDP-DG(i-24:0/a-15:0) + PG(i-12:0/i-19:0) => CL(i-12:0/i-19:0/i-24:0/a-15:0) + Cytidine monophosphate; enzyme: Cardiolipin synthase (CRLS1)

## Linked pathways
Glycolysis via Dihydroxyacetone phosphate

## Proteins
Phosphatidate cytidylyltransferase 2 (CDS2, O95674); Cardiolipin synthase (CRLS1, Q9UJA2); CDP-diacylglycerol--glycerol-3-phosphate 3-phosphatidyltransferase, mitochondrial (PGS1, Q32NB8); Glycerol-3-phosphate acyltransferase 1, mitochondrial (GPAM, Q9HCL2); Glycerol-3-phosphate dehydrogenase [NAD(+)], cytoplasmic (GPD1, P21695); Phosphatidylglycerophosphatase and protein-tyrosine phosphatase 1 (PTPMT1, Q8WUK0); 1-acyl-sn-glycerol-3-phosphate acyltransferase epsilon (AGPAT5, Q9NUQ2)

## Metabolites
CDP-DG(i-12:0/i-19:0); CDP-DG(i-24:0/a-15:0); CL(i-12:0/i-19:0/i-24:0/a-15:0); Coenzyme A; Cytidine monophosphate; Cytidine triphosphate; Dihydroxyacetone phosphate; Glycerol 3-phosphate; Hydrogen Ion; Isododecanoyl-CoA; Isononadecanoyl-CoA; LPA(i-12:0/0:0); NAD; NADH; PA(i-12:0/i-19:0); PG(i-12:0/i-19:0); PGP(i-12:0/i-19:0); Phosphate; Pyrophosphate; Water

## Summary
Cardiolipin (CL) is an important component of the inner mitochondrial membrane where it constitutes about 20% of the total lipid composition. It is essential for the optimal function of numerous enzymes that are involved in mitochondrial energy metabolism. (Wikipedia) Cardiolipin biosynthesis occurs mainly in the mitochondria, but there also exists an alternative synthesis route for CDP-diacylglycerol that takes place in the endoplasmic reticulum. This second route may supplement this pathway. All membrane-localized enzymes are coloured dark green in the image. First, dihydroxyacetone phosphate (or glycerone phosphate) from glycolysis is used by the cytosolic enzyme glycerol-3-phosphate dehydrogenase [NAD(+)] to synthesize sn-glycerol 3-phosphate. Second, the mitochondrial outer membrane enzyme glycerol-3-phosphate acyltransferase esterifies an acyl-group to the sn-1 position of sn-glycerol 3-phosphate to form 1-acyl-sn-glycerol 3-phosphate (lysophosphatidic acid or LPA). Third, the enzyme 1-acyl-sn-glycerol-3-phosphate acyltransferase converts LPA into phosphatidic acid (PA or 1,2-diacyl-sn-glycerol 3-phosphate) by esterifying an acyl-group to the sn-2 position of the glycerol backbone. PA is then transferred to the inner mitochondrial membrane to continue cardiolipin synthesis. Fourth, magnesium-dependent phosphatidate cytidylyltransferase catalyzes the conversion of PA into CDP-diacylglycerol. Fifth, CDP-diacylglycerol--glycerol-3-phosphate 3-phosphatidyltransferase synthesizes phosphatidylglycerophosphate (PGP). Sixth, phosphatidylglycerophosphatase and protein-tyrosine phosphatase dephosphorylates PGP to form phosphatidylglycerol (PG). Last, cardiolipin synthase catalyzes the synthesis of cardiolipin by transferring a phosphatidyl group from a second CDP-diacylglycerol to PG. It requires a divalent metal cation cofactor. Newly synthesized cardiolipins undergo remodeling, a process carried out by the enzyme tafazzin. A mutated tafazzin gene disrupts this post-synthetic remodeling and causes Barth syndrome (BTHS), an X-linked human disease (PMID: 16973164). BTHS patients seem to lack acyl specificity and consequently, many potential cardiolipin species can exist (PMID: 16226238).

## References
PMID 16678169, PMID 21173190, PMID 22409430, PMID 18238778, PMID 16460752, PMID 24549054, PMID 7772607, PMID 14702039, PMID 17974005